B22L (wtscott31/megasphaera-mjr8396c-gem): LWP-GS
Organism: an organism or community that the file does not name
3 reactions and 2 genes.

reaction | equation | compartment | EC | gene rule | PMID
rxn00690_c0: Formate:tetrahydrofolate ligase (ADP-forming) | ATP + Formate + Tetrahydrofolate => Phosphate + ADP + 10-Formyltetrahydrofolate | cytosol | 6.3.4.3 | NZ_CP007443_1_178 | -
rxn01211_c0: 5,10-Methenyltetrahydrofolate 5-hydrolase(decyclizing) | H2O + 5-10-Methenyltetrahydrofolate <=> H+ + 10-Formyltetrahydrofolate | cytosol | 3.5.4.9 | NZ_CP007443_1_722 | -
rxn00907_c0: 5,10-methylenetetrahydrofolate:NADP+ oxidoreductase | NADP + 5-10-Methylenetetrahydrofolate <=> NADPH + 5-10-Methenyltetrahydrofolate | cytosol | 1.5.1.5 | NZ_CP007443_1_722 | -

Genes: NZ_CP007443_1_178, NZ_CP007443_1_722